AGORA2 Enterobacter aerogenes EA1509E: Glycolysis/gluconeogenesis
Organism: Enterobacter aerogenes EA1509E
37 reactions and 80 genes.

reaction | equation | compartment | EC | gene rule | PMID
6-phospho-beta-glucosidase | H2O + Salicin 6-phosphate => 2-(Hydroxymethyl)phenol + D-Glucose 6-phosphate | cytosol | 3.2.1.86 | EAEROS_RS08165 or WP_015366187.1 or WP_015367571.1 or WP_015368563.1 or EAEROS_RS16895 or WP_015370401.1 or bglA or WP_015370033.1 or EAEROS_RS26515 or EAEROS_RS23385 or EAEROS_RS11755 | -
alpha-D-Glucose 6-phosphate ketol-isomerase | D-Glucose 6-phosphate <=> beta-D-glucose 6-phosphate | cytosol | 5.3.1.9 | WP_015368781.1 or EAEROS_RS17965 | -
beta-D-Glucose 6-phosphate ketol-isomerase | beta-D-glucose 6-phosphate <=> D-Fructose 6-phosphate | cytosol | 5.3.1.9 | EAEROS_RS17965 or WP_015368781.1 | -
Phosphofructokinase | ATP + D-Fructose 6-phosphate => ADP + D-Fructose 1,6-bisphosphate + H+ | cytosol | 2.7.1.11 | 935296.3.1818_23.peg or 935296.3.3776_22.peg | -
Fructose-Bisphosphate Aldolase | D-Fructose 1,6-bisphosphate <=> Dihydroxyacetone phosphate + Glyceraldehyde 3-phosphate | cytosol | 4.1.2.13 | 935296.3.4656_5.peg or 935296.3.502_4.peg | -
Triose-Phosphate Isomerase | Dihydroxyacetone phosphate <=> Glyceraldehyde 3-phosphate | cytosol | 5.3.1.1 | 935296.3.1931_45.peg or 935296.3.3983_45.peg | -
Glyceraldehyde-3-Phosphate Dehydrogenase | Glyceraldehyde 3-phosphate + NAD+ + phosphate <=> 3-Phospho-D-glyceroyl phosphate + H+ + NADH | cytosol | 1.2.1.12, 1.2.1.59 | - | -
Acylphosphatase | 3-Phospho-D-glyceroyl phosphate + H2O => 3-Phospho-D-glycerate + H+ + phosphate | cytosol | 3.6.1.7 | EAEROS_RS10990 | -
Phosphoglycerate Kinase | 3-Phospho-D-glycerate + ATP <=> 3-Phospho-D-glyceroyl phosphate + ADP | cytosol | 2.7.2.3 | 935296.3.4655_30.peg | -
Diphosphoglyceromutase | 3-Phospho-D-glyceroyl phosphate <=> 2,3-bisphosphonato-D-glycerate(5-) + H+ | cytosol | 5.4.2.4 | EAEROS_RS02870 | -
D-Glyceraldehyde-3-phosphate:NADP+ oxidoreductase(phosphorylating) | Glyceraldehyde 3-phosphate + NADP+ + phosphate <=> 3-Phospho-D-glyceroyl phosphate + H+ + NADPH | cytosol | 1.2.1.13, 1.2.1.59 | 935296.3.3234_12.peg | -
Phosphoglycerate Mutase | D-Glycerate 2-phosphate <=> 3-Phospho-D-glycerate | cytosol | 5.4.2.1, 5.4.2.11, 5.4.2.12 | 935296.3.1731_33.peg or 935296.3.2419_33.peg or 935296.3.3156_33.peg or 935296.3.4025_34.peg | -
Fructose-Bisphosphatase | D-Fructose 1,6-bisphosphate + H2O => D-Fructose 6-phosphate + phosphate | cytosol | 3.1.3.11 | 935296.3.3408_8.peg or 935296.3.3987_10.peg | -
Glucose-6-Phosphate Isomerase | D-Glucose 6-phosphate <=> D-Fructose 6-phosphate | cytosol | 5.3.1.9 | 935296.3.3608_27.peg | -
Phosphoglucomutase | D-Glucose 1-phosphate <=> D-Glucose 6-phosphate | cytosol | 5.4.2.2, 5.4.2.5, 5.4.2.8 | EAEROS_RS12390 | -
Salicin 6 phosphate glucohydrolase | H2O + Salicin 6-phosphate => 2-(Hydroxymethyl)phenol + beta-D-glucose 6-phosphate | cytosol | 3.2.1.86 | EAEROS_RS24575 or (EAEROS_RS26515 or EAEROS_RS23385 or EAEROS_RS11755 or bglA or WP_015370033.1 or WP_015367571.1 or EAEROS_RS16895 or WP_015368563.1 or WP_015370401.1 or EAEROS_RS08165 or WP_015366187.1) or (WP_015366187.1 or EAEROS_RS08165 or EAEROS_RS16895 or WP_015368563.1 or WP_015370401.1 or WP_015367571.1 or bglA or WP_015370033.1 or EAEROS_RS26515 or EAEROS_RS23385 or EAEROS_RS11755) | -
Arbutin 6-phosphate glucohydrolase | Arbutin 6-phosphate + H2O => D-Glucose 6-phosphate + Hydroquinone | cytosol | 3.2.1.86 | bglA or WP_015370033.1 or EAEROS_RS26515 or EAEROS_RS11755 or EAEROS_RS23385 or WP_015366187.1 or EAEROS_RS08165 or WP_015368563.1 or EAEROS_RS16895 or WP_015370401.1 or WP_015367571.1 | -
Arbutin 6-phosphate glucohydrolase | Arbutin 6-phosphate + H2O => beta-D-glucose 6-phosphate + Hydroquinone | cytosol | 3.2.1.86 | EAEROS_RS24575 or (WP_015366187.1 or EAEROS_RS08165 or WP_015368563.1 or EAEROS_RS16895 or WP_015370401.1 or WP_015367571.1 or bglA or WP_015370033.1 or EAEROS_RS26515 or EAEROS_RS23385 or EAEROS_RS11755) or (EAEROS_RS16895 or WP_015368563.1 or WP_015370401.1 or WP_015367571.1 or WP_015366187.1 or EAEROS_RS08165 or EAEROS_RS26515 or EAEROS_RS11755 or EAEROS_RS23385 or bglA or WP_015370033.1) | -
alcohol dehydrogenase (ethanol) | Ethanol + NAD+ <=> Acetaldehyde + H+ + NADH | cytosol | 1.1.1.1, 1.1.1.71 | (EAEROS_RS06445 or WP_015369460.1 or EAEROS_RS09270 or ahr or WP_015366723.1 or I6L72_RS22920 or EAEROS_RS20525 or EAEROS_RS19735 or EAEROS_RS16710 or EAEROS_RS07570 or WP_015369107.1 or EAEROS_RS20205) or (EAEROS_RS19735 or EAEROS_RS16710 or EAEROS_RS20525 or EAEROS_RS20205 or EAEROS_RS07570 or WP_015369107.1 or WP_015366723.1 or I6L72_RS22920 or ahr or WP_015369460.1 or EAEROS_RS09270 or EAEROS_RS06445) | -
Aldehyde Dehydrogenase (Acetaldehyde, NAD) | Acetaldehyde + H2O + NAD+ => Acetate + 2 H+ + NADH | cytosol | 1.2.1.3, 1.2.1.5 | WP_015369755.1 or EAEROS_RS24880 or EAEROS_RS08700 or WP_015370094.1 or EAEROS_RS13055 or EAEROS_RS22835 or I6L72_RS20460 or gapA or WP_015367822.1 or EAEROS_RS23215 | -
Acetyl Coenzyme A Synthetase | Acetate + ATP + CoA => Acetyl-CoA + AMP + Diphosphate | cytosol | 6.2.1.1 | WP_015368718.1 or EAEROS_RS17680 | -
pyruvate dehydrogenase (dihydrolipoamide) reversible | S-Acetyldihydrolipoamide + CoA <=> Acetyl-CoA + dihydrolipoamide | cytosol | 2.3.1.12 | EAEROS_RS15025 | -
Thiamin diphosphate carboxylase | Acetaldehyde + Thiamine diphosphate <=> Hydroxy ethyl Thiamin diphosphate | cytosol | - | (EAEROS_RS01360 or WP_015365519.1) or (EAEROS_RS01360 or WP_015365519.1) | -
6-phospho-beta-glucosidase | 6-Phospho-beta-D-glucosyl-(1,4)-D-glucose + H2O => D-Glucose 6-phosphate + D-glucose | cytosol | 3.2.1.86 | (EAEROS_RS26515 or EAEROS_RS23385 or EAEROS_RS11755 or bglA or WP_015370033.1 or WP_015367571.1 or WP_015368563.1 or EAEROS_RS16895 or WP_015370401.1 or EAEROS_RS08165 or WP_015366187.1) or (EAEROS_RS16895 or WP_015368563.1 or WP_015370401.1 or WP_015367571.1 or WP_015366187.1 or EAEROS_RS08165 or EAEROS_RS26515 or EAEROS_RS23385 or EAEROS_RS11755 or bglA or WP_015370033.1) | -
aldose 1-epimerase (glucose), reversible | beta D-glucose <=> D-glucose | cytosol | 5.1.3.3 | EAEROS_RS12140 or EAEROS_RS12125 | -
Hexokinase (D-Glucose:ATP) | ATP + D-glucose => ADP + D-Glucose 6-phosphate + H+ | cytosol | 2.7.1.1, 2.7.1.2 | EAEROS_RS01370 or WP_015365522.1 | -
Enolase | D-Glycerate 2-phosphate <=> H2O + Phosphoenolpyruvate | cytosol | 4.2.1.11 | 935296.3.4863_3.peg | -
Pyruvate Kinase | ADP + H+ + Phosphoenolpyruvate => ATP + Pyruvate | cytosol | 2.7.1.40 | 935296.3.1777_36.peg or 935296.3.783_36.peg | -
L-Lactate Dehydrogenase | L-lactate + NAD+ <=> H+ + NADH + Pyruvate | cytosol | 1.1.1.27 | EAEROS_RS20140 or EAEROS_RS20140 | -
phosphoenolpyruvate synthase | ATP + H2O + Pyruvate => AMP + 2 H+ + Phosphoenolpyruvate + phosphate | cytosol | 2.7.9.2 | ppsA or EAEROS_RS09035 | -
fructose-1-phosphate kinase | ATP + D-Fructose 1-phosphate => ADP + D-Fructose 1,6-bisphosphate + H+ | cytosol | 2.7.1.56 | ((EAEROS_RS02350 or fruK) and unknown gene) or (EAEROS_RS12135 or galK) | -
Glucose-1-phosphatase, irreversible | D-Glucose 1-phosphate + H2O => D-glucose + phosphate | cytosol | - | yihX or EAEROS_RS10160 | -
glucose-1-phosphate adenylyltransferase | ATP + D-Glucose 1-phosphate + H+ => ADP alpha-D-glucoside(2-) + Diphosphate | cytosol | 2.7.7.27 | unknown gene and (EAEROS_RS20965 or WP_015369345.1) | -
ATPD-glucose 6-phosphotransferase | ATP + beta D-glucose => ADP + beta-D-glucose 6-phosphate + H+ | cytosol | 2.7.1.1 | EAEROS_RS01370 or WP_015365522.1 | -
3-Phospho-D-erythronate hydro-lyase | 3-Phospho-D-erythronate <=> H2O + Phosphoenol-4-deoxy-3-tetrulosonate | cytosol | - | WP_015365601.1 or EAEROS_RS01770 | -
Phosphofructokinase | ATP + D-Tagatose 6-phosphate => ADP + H+ + D-Tagatose 1,6-biphosphate | cytosol | 2.7.1.11 | ((EAEROS_RS02350 or fruK) and unknown gene) or EAEROS_RS18890 or (EAEROS_RS12135 or galK) | -
D-Glyceraldehyde:NAD+ Oxidoreductase Ec:1.2.1.3 | D-Glyceraldehyde + H2O + NAD+ <=> D-glycerate + 2 H+ + NADH | cytosol | 1.2.1.3 | WP_015369755.1 or EAEROS_RS24880 or EAEROS_RS08700 or WP_015370094.1 or EAEROS_RS13055 or I6L72_RS20460 or EAEROS_RS22835 or gapA or WP_015367822.1 or EAEROS_RS23215 | -

Genes: EAEROS_RS08165, WP_015366187.1, WP_015367571.1, WP_015368563.1, EAEROS_RS16895, WP_015370401.1, bglA, WP_015370033.1, EAEROS_RS26515, EAEROS_RS23385, EAEROS_RS11755, EAEROS_RS24575, WP_015368718.1, EAEROS_RS17680, EAEROS_RS10990, EAEROS_RS06445, WP_015369460.1, EAEROS_RS09270, ahr, WP_015366723.1, I6L72_RS22920, EAEROS_RS20525, EAEROS_RS19735, EAEROS_RS16710, EAEROS_RS07570, WP_015369107.1, EAEROS_RS20205, WP_015369755.1, EAEROS_RS24880, EAEROS_RS08700, WP_015370094.1, EAEROS_RS13055, EAEROS_RS22835, I6L72_RS20460, gapA, WP_015367822.1, EAEROS_RS23215, EAEROS_RS02870, 935296.3.4863_3.peg, 935296.3.4656_5.peg, 935296.3.502_4.peg, 935296.3.3408_8.peg, 935296.3.3987_10.peg, EAEROS_RS02350, fruK, EAEROS_RS12135, galK, yihX, EAEROS_RS10160, WP_015368781.1, EAEROS_RS17965, EAEROS_RS12140, EAEROS_RS12125, 935296.3.3234_12.peg, EAEROS_RS20965, WP_015369345.1, EAEROS_RS01370, WP_015365522.1, EAEROS_RS20140, EAEROS_RS15025, WP_015365601.1, EAEROS_RS01770, 935296.3.1818_23.peg, 935296.3.3776_22.peg, EAEROS_RS18890, 935296.3.3608_27.peg, 935296.3.4655_30.peg, 935296.3.1731_33.peg, 935296.3.2419_33.peg, 935296.3.3156_33.peg, 935296.3.4025_34.peg, EAEROS_RS12390, ppsA, EAEROS_RS09035, 935296.3.1777_36.peg, 935296.3.783_36.peg, EAEROS_RS01360, WP_015365519.1, 935296.3.1931_45.peg, 935296.3.3983_45.peg